Pathway: Biosynthesis of secondary metabolites - Eutypa lata (part 2 of 3)
KEGG pathway ela01110
Organism: Eutypa lata (Eukaryotes > Fungi > Ascomycetes > Sordariomycetes)
Projected from a reference pathway through KEGG orthologs, so not all of it need apply to this organism.
Only part of this genome's gene assignments is listed here.

[Pantothenate biosynthesis, valine/L-aspartate => pantothenate (module M00119, partly present)]
5. (R)-Pantoate + beta-Alanine <=> Pantothenate. ATP + (R)-Pantoate + beta-Alanine <=> AMP + Diphosphate + Pantothenate (R02473, EC 6.3.2.1). Catalysed by pantoate--beta-alanine ligase: UCREL1_9341.

[Ornithine-ammonia cycle (module M00978, partly present)]
1. Ammonia <=> L-Glutamine. ATP + L-Glutamate + Ammonia <=> ADP + Orthophosphate + L-Glutamine (R00253, EC 6.3.1.2). Catalysed by glutamine synthetase: UCREL1_1193, UCREL1_7327.
2. L-Glutamine <=> Carbamoyl phosphate. 2 ATP + L-Glutamine + HCO3- + H2O <=> 2 ADP + Orthophosphate + L-Glutamate + Carbamoyl phosphate (R00575, EC 6.3.5.5). Catalysed by carbamoyl-phosphate synthase large subunit: UCREL1_11503; carbamoyl-phosphate synthase small subunit: UCREL1_2654; carbamoyl-phosphate synthase / aspartate carbamoyltransferase: UCREL1_6069.
3. Carbamoyl phosphate <=> L-Citrulline. Carbamoyl phosphate + L-Ornithine <=> Orthophosphate + L-Citrulline (R01398, EC 2.1.3.3). Catalysed by ornithine carbamoyltransferase: UCREL1_4822.
4. L-Citrulline <=> N-(L-Arginino)succinate. ATP + L-Citrulline + L-Aspartate <=> AMP + Diphosphate + N-(L-Arginino)succinate (R01954, EC 6.3.4.5). Catalysed by argininosuccinate synthase: UCREL1_5696.
5. N-(L-Arginino)succinate <=> L-Arginine. N-(L-Arginino)succinate <=> Fumarate + L-Arginine (R01086, EC 4.3.2.1). Catalysed by argininosuccinate lyase: UCREL1_3916.
6. L-Arginine <=> CO2 + Ammonia. Reaction R13308.

[Further reactions]
- Cycloartenol <=> 24-Methylidenecycloartanol. Cycloartenol + S-Adenosyl-L-methionine <=> 24-Methylidenecycloartanol + S-Adenosyl-L-homocysteine (R07481, EC 2.1.1.41). Catalysed by sterol 24-C-methyltransferase: UCREL1_1004, UCREL1_1267, UCREL1_1354.
- Obtusifoliol <=> 4alpha-Methyl-5alpha-ergosta-8,14,24(28)-trien-3beta-ol. Obtusifoliol + 3 [Reduced NADPH---hemoprotein reductase] + 3 Oxygen <=> 4alpha-Methyl-5alpha-ergosta-8,14,24(28)-trien-3beta-ol + Formate + 3 [Oxidized NADPH---hemoprotein reductase] + 4 H2O (R05731, EC 1.14.14.154). Catalysed by sterol 14alpha-demethylase: UCREL1_2130, UCREL1_93.
- 4alpha-Methyl-5alpha-ergosta-8,14,24(28)-trien-3beta-ol <=> 4alpha-Methylfecosterol. 4alpha-Methyl-5alpha-ergosta-8,14,24(28)-trien-3beta-ol + NADPH + H+ <=> 4alpha-Methylfecosterol + NADP+ (R07483, EC 1.3.1.70). Catalysed by Delta14-sterol reductase: UCREL1_2551.
- Delta7-Avenasterol <=> 5-Dehydroavenasterol. Delta7-Avenasterol + 2 Ferrocytochrome b5 + Oxygen + 2 H+ <=> 5-Dehydroavenasterol + 2 Ferricytochrome b5 + 2 H2O (R07486, EC 1.14.19.20). Catalysed by Delta7-sterol 5-desaturase: UCREL1_10295.
- Isofucosterol <=> beta-Sitosterol. Isofucosterol + NADPH + H+ <=> beta-Sitosterol + NADP+ (R07488, EC 1.3.1.-). Catalysed by Delta24-sterol reductase: UCREL1_2151, UCREL1_5958.
- 24-Methylenecholesterol <=> Campesterol. 24-Methylenecholesterol + NADPH + H+ <=> Campesterol + NADP+ (R07493, EC 1.3.1.-). Catalysed by Delta24-sterol reductase: UCREL1_2151, UCREL1_5958.
- Norsolorinic acid <=> (1'S)-Averantin. (1'S)-Averantin + NADP+ <=> Norsolorinic acid + NADPH + H+ (R10309, EC 1.1.1.349). Catalysed by norsolorinic acid ketoreductase: UCREL1_771, UCREL1_8646.
- OPC8-CoA <=> trans-2-Enoyl-OPC8-CoA. OPC8-CoA + FAD <=> trans-2-Enoyl-OPC8-CoA + FADH2 (R07888, EC 1.3.3.6). Catalysed by acyl-CoA oxidase: UCREL1_10025, UCREL1_4033.
- 3-Oxo-OPC8-CoA <=> OPC6-CoA. OPC6-CoA + Acetyl-CoA <=> CoA + 3-Oxo-OPC8-CoA (R07891, EC 2.3.1.16). Catalysed by acetyl-CoA acyltransferase 1: UCREL1_10554, UCREL1_2946, UCREL1_908.
- OPC6-CoA <=> trans-2-Enoyl-OPC6-CoA. OPC6-CoA + FAD <=> trans-2-Enoyl-OPC6-CoA + FADH2 (R07892, EC 1.3.3.6). Catalysed by acyl-CoA oxidase: UCREL1_10025, UCREL1_4033.
- 3-Oxo-OPC6-CoA <=> OPC4-CoA. OPC4-CoA + Acetyl-CoA <=> CoA + 3-Oxo-OPC6-CoA (R07895, EC 2.3.1.16). Catalysed by acetyl-CoA acyltransferase 1: UCREL1_10554, UCREL1_2946, UCREL1_908.
- OPC4-CoA <=> trans-2-Enoyl-OPC4-CoA. OPC4-CoA + FAD <=> trans-2-Enoyl-OPC4-CoA + FADH2 (R07896, EC 1.3.3.6). Catalysed by acyl-CoA oxidase: UCREL1_10025, UCREL1_4033.
- 3-Oxo-OPC4-CoA <=> (+)-7-Isojasmonic acid CoA. (+)-7-Isojasmonic acid CoA + Acetyl-CoA <=> CoA + 3-Oxo-OPC4-CoA (R07899, EC 2.3.1.16). Catalysed by acetyl-CoA acyltransferase 1: UCREL1_10554, UCREL1_2946, UCREL1_908.
- L-Phenylalanine <=> trans-Cinnamate. L-Phenylalanine <=> trans-Cinnamate + Ammonia (R00697, EC 4.3.1.24). Catalysed by phenylalanine ammonia-lyase: UCREL1_5223, UCREL1_6869.
- 4-Coumarate <=> p-Coumaroyl-CoA. ATP + 4-Coumarate + CoA <=> AMP + Diphosphate + p-Coumaroyl-CoA (R01616, EC 6.2.1.12). Catalysed by 4-coumarate--CoA ligase: UCREL1_11009, UCREL1_8491.
- trans-Anhydromevalonate 5-phosphate <=> Isopentenyl phosphate. trans-Anhydromevalonate 5-phosphate <=> Isopentenyl phosphate + CO2 (R12895, EC 4.1.1.126). Catalysed by flavin prenyltransferase: UCREL1_1237.
- 4-Hydroxybenzoate + all-trans-Polyprenyl diphosphate <=> 4-Hydroxy-3-polyprenylbenzoate. all-trans-Polyprenyl diphosphate + 4-Hydroxybenzoate <=> 4-Hydroxy-3-polyprenylbenzoate + Diphosphate (R05000, EC 2.5.1.39). Catalysed by 4-hydroxybenzoate polyprenyltransferase: UCREL1_3961.
- 4-Hydroxy-3-polyprenylbenzoate <=> 2-Polyprenylphenol. 2-Polyprenylphenol + CO2 <=> 4-Hydroxy-3-polyprenylbenzoate (R04985, EC 4.1.1.98). Catalysed by flavin prenyltransferase: UCREL1_1237.
- 2-Methoxy-6-all-trans-polyprenyl-1,4-benzoquinol <=> 5-Methoxy-2-methyl-3-(all-trans-polyprenyl)benzene-1,4-diol. S-Adenosyl-L-methionine + 2-Methoxy-6-all-trans-polyprenyl-1,4-benzoquinol <=> S-Adenosyl-L-homocysteine + 5-Methoxy-2-methyl-3-(all-trans-polyprenyl)benzene-1,4-diol (R09737, EC 2.1.1.201). Catalysed by 2-methoxy-6-polyprenyl-1,4-benzoquinol methylase: UCREL1_5857.
- D-Fructose 6-phosphate <=> D-Mannose 6-phosphate. D-Mannose 6-phosphate <=> D-Fructose 6-phosphate (R00772, EC 5.3.1.8). Catalysed by mannose-6-phosphate isomerase: UCREL1_3806, UCREL1_9001.
- D-Mannose 6-phosphate <=> D-Mannose 1-phosphate (R01818, EC 5.4.2.8). Catalysed by phosphomannomutase: UCREL1_5725.
- D-Mannose 1-phosphate <=> GDP-mannose. GTP + D-Mannose 1-phosphate <=> Diphosphate + GDP-mannose (R00885, EC 2.7.7.13). Catalysed by mannose-1-phosphate guanylyltransferase: UCREL1_8118.
- Glycine <=> 5-Aminolevulinate. Succinyl-CoA + Glycine <=> 5-Aminolevulinate + CoA + CO2 (R00830, EC 2.3.1.37). Catalysed by 5-aminolevulinate synthase: UCREL1_3544.
- L-Methionine <=> S-Adenosyl-L-methionine. Orthophosphate + Diphosphate + S-Adenosyl-L-methionine <=> ATP + L-Methionine + H2O (R00177, EC 2.5.1.6). Catalysed by S-adenosylmethionine synthetase: UCREL1_4637.
- L-Tryptophan <=> Tryptamine. L-Tryptophan <=> Tryptamine + CO2 (R00685, EC 4.1.1.105, 4.1.1.28). Catalysed by aromatic-L-amino-acid/L-tryptophan decarboxylase: UCREL1_10234.
- Amylose <=> Starch (R02110, EC 2.4.1.18). Catalysed by 1,4-alpha-glucan branching enzyme: UCREL1_5745.
- L-Aspartate <=> (2S)-2-Nitrobutanedioate. L-Aspartate + 3 NADPH + 3 H+ + 3 Oxygen <=> (2S)-2-Nitrobutanedioate + 3 NADP+ + 4 H2O (R12907, EC 1.14.13.248). Catalysed by L-aspartate N-monooxygenase (nitrosuccinate-forming): UCREL1_1623.
- Lycopene <=> gamma-Carotene (R05341, EC 5.5.1.19). Catalysed by 15-cis-phytoene synthase / lycopene beta-cyclase: UCREL1_6075.
- gamma-Carotene <=> beta-Carotene (R03824, EC 5.5.1.19). Catalysed by 15-cis-phytoene synthase / lycopene beta-cyclase: UCREL1_6075.
- Malonyl-CoA <=> 6-Methylsalicylate. Acetyl-CoA + 3 Malonyl-CoA + NADPH + H+ <=> 6-Methylsalicylate + 4 CoA + 3 CO2 + NADP+ + H2O (R07253, EC 2.3.1.165). Catalysed by 6-methylsalicylic acid synthase: UCREL1_5691.
- L-Arogenate <=> L-Phenylalanine. L-Arogenate <=> L-Phenylalanine + H2O + CO2 (R00691, EC 4.2.1.51). Catalysed by prephenate dehydratase: UCREL1_10521.
- O-Acetyl-L-serine + Hydrogen sulfide <=> L-Cysteine. O-Acetyl-L-serine + Hydrogen sulfide <=> L-Cysteine + Acetate (R00897, EC 2.5.1.47). Catalysed by cysteine synthase: UCREL1_1795, UCREL1_9704; O-acetylhomoserine/O-acetylserine sulfhydrylase: UCREL1_3864, UCREL1_9798.
- 3-Dehydroshikimate <=> 3,4-Dihydroxybenzoate. 3-Dehydroshikimate <=> 3,4-Dihydroxybenzoate + H2O (R01627, EC 4.2.1.118). Catalysed by 3-dehydroshikimate dehydratase: UCREL1_7070, UCREL1_7617.
- (R)-Mevalonate <=> Mevalonyl-CoA (R13751). Catalysed by mevalonyl-CoA ligase: UCREL1_3073.
- N5-Hydroxy-L-ornithine => N5-Acetyl-N5-hydroxy-L-ornithine. N5-Hydroxy-L-ornithine + Acetyl-CoA <=> N5-Acetyl-N5-hydroxy-L-ornithine + CoA (R13749, EC 2.3.1.-). Catalysed by N5-hydroxyornithine acetyltransferase: UCREL1_7857.
- 24-Methylenecholesterol <=> 24-epi-Campesterol. 24-Methylenecholesterol + NADPH + H+ <=> 24-epi-Campesterol + NADP+ (R11096, EC 1.3.1.-). Catalysed by Delta24-sterol reductase: UCREL1_2151, UCREL1_5958.
- trans,trans-Farnesyl diphosphate <=> ditrans,polycis-Polyprenyl diphosphate. trans,trans-Farnesyl diphosphate + n Isopentenyl diphosphate <=> ditrans,polycis-Polyprenyl diphosphate + n Diphosphate (R05556, EC 2.5.1.87). Catalysed by ditrans,polycis-polyprenyl diphosphate synthase: UCREL1_6903; dehydrodolichyl diphosphate syntase complex subunit NUS1: UCREL1_2392.
- trans,trans-Farnesyl diphosphate <=> all-trans-Hexaprenyl diphosphate. trans,trans-Farnesyl diphosphate + 3 Isopentenyl diphosphate <=> all-trans-Hexaprenyl diphosphate + 3 Diphosphate (R09245, EC 2.5.1.83). Catalysed by hexaprenyl diphosphate synthase: UCREL1_11765.
- trans,trans-Farnesyl diphosphate <=> S-Farnesyl protein. trans,trans-Farnesyl diphosphate + Protein-cysteine <=> S-Farnesyl protein + Diphosphate (R09844, EC 2.5.1.58). Catalysed by protein farnesyltransferase/geranylgeranyltransferase type-1 subunit alpha: UCREL1_3997.
- S-Farnesyl protein <=> Protein C-terminal S-farnesyl-L-cysteine. S-Farnesyl protein + H2O <=> Protein C-terminal S-farnesyl-L-cysteine + Peptide (R09845, EC 3.4.24.84). Catalysed by STE24 endopeptidase: UCREL1_221; intramembrane prenyl-peptidase: UCREL1_4904.
- Protein C-terminal S-farnesyl-L-cysteine <=> Protein C-terminal S-farnesyl-L-cysteine methyl ester. S-Adenosyl-L-methionine + Protein C-terminal S-farnesyl-L-cysteine <=> S-Adenosyl-L-homocysteine + Protein C-terminal S-farnesyl-L-cysteine methyl ester (R04496, EC 2.1.1.100). Catalysed by protein-S-isoprenylcysteine O-methyltransferase: UCREL1_4468.
- Farnesylcysteine <=> 2-trans,6-trans-Farnesal. Farnesylcysteine + Oxygen + H2O <=> 2-trans,6-trans-Farnesal + L-Cysteine + Hydrogen peroxide (R09562, EC 1.8.3.5, 1.8.3.6). Catalysed by prenylcysteine oxidase / farnesylcysteine lyase: UCREL1_4173.
- Lanosterol <=> 4,4-Dimethyl-5alpha-cholesta-8,14,24-trien-3beta-ol. Lanosterol + 6 Reduced ferredoxin + 6 H+ + 3 Oxygen <=> 4,4-Dimethyl-5alpha-cholesta-8,14,24-trien-3beta-ol + Formate + 6 Oxidized ferredoxin + 4 H2O (R12323, EC 1.14.15.36). Catalysed by sterol 14alpha-demethylase: UCREL1_2130, UCREL1_93.
- Zymosterol <=> 5alpha-Cholest-8-en-3beta-ol. Zymosterol + NADPH + H+ <=> 5alpha-Cholest-8-en-3beta-ol + NADP+ (R07498, EC 1.3.1.72). Catalysed by Delta24-sterol reductase: UCREL1_2151, UCREL1_5958.
- Acyl-carrier protein + Malonyl-CoA <=> Malonyl-[acyl-carrier protein]. Malonyl-CoA + Acyl-carrier protein <=> CoA + Malonyl-[acyl-carrier protein] (R01626, EC 2.3.1.39). Catalysed by [acyl-carrier-protein] S-malonyltransferase: UCREL1_7004.
- Acetyl-CoA + Oxaloacetate <=> Citrate. ATP + Citrate + CoA <=> ADP + Orthophosphate + Acetyl-CoA + Oxaloacetate (R00352, EC 2.3.3.8). Catalysed by ATP citrate (pro-S)-lyase: UCREL1_10601, UCREL1_10602.
- Acetyl-CoA <=> Malonyl-CoA. ATP + Acetyl-CoA + HCO3- <=> ADP + Orthophosphate + Malonyl-CoA (R00742, EC 6.4.1.2). Catalysed by acetyl-CoA carboxylase / biotin carboxylase 1: UCREL1_5819.
- Acetaldehyde <=> Acetate. Acetaldehyde + NAD+ + H2O <=> Acetate + NADH + H+ (R00710, EC 1.2.1.3). Catalysed by aldehyde dehydrogenase (NAD+): UCREL1_10039, UCREL1_10809, UCREL1_1222, UCREL1_1407, UCREL1_1700, UCREL1_4526, UCREL1_4791, UCREL1_8113.
- Acetate <=> Acetyl-CoA. ATP + Acetate + CoA <=> AMP + Diphosphate + Acetyl-CoA (R00235, EC 6.2.1.1). Catalysed by acetyl-CoA synthetase: UCREL1_11695.
- Propanoyl-CoA + Acetyl-CoA <=> 2-Methylacetoacetyl-CoA. Propanoyl-CoA + Acetyl-CoA <=> CoA + 2-Methylacetoacetyl-CoA (R00927, EC 2.3.1.16). Catalysed by acetyl-CoA acyltransferase 1: UCREL1_10554, UCREL1_2946, UCREL1_908.
- cis-beta-D-Glucosyl-2-hydroxycinnamate <=> cis-2-Hydroxycinnamate. cis-beta-D-Glucosyl-2-hydroxycinnamate + H2O <=> cis-2-Hydroxycinnamate + D-Glucose (R04998, EC 3.2.1.21). Catalysed by beta-glucosidase: UCREL1_1931, UCREL1_1950, UCREL1_2248, UCREL1_2432, UCREL1_3548, UCREL1_3801, UCREL1_3818, UCREL1_4237, UCREL1_4380, UCREL1_4482, UCREL1_5147, UCREL1_5621, UCREL1_6818, UCREL1_6879, UCREL1_7768, UCREL1_7869, UCREL1_7986, UCREL1_8531, UCREL1_923, UCREL1_9517.
- trans-Cinnamate <=> Cinnamoyl-CoA. ATP + trans-Cinnamate + CoA <=> AMP + Diphosphate + Cinnamoyl-CoA (R02255, EC 6.2.1.12). Catalysed by 4-coumarate--CoA ligase: UCREL1_11009, UCREL1_8491.
- Very-long-chain acyl-CoA + Malonyl-CoA <=> Very-long-chain 3-oxoacyl-CoA. Very-long-chain acyl-CoA + Malonyl-CoA <=> Very-long-chain 3-oxoacyl-CoA + CO2 + CoA (R10825, EC 2.3.1.199). Catalysed by fatty acid elongase 3: UCREL1_4634, UCREL1_9701.
- Malonyl-CoA <=> Dodecanoyl-[acyl-carrier protein]. Malonyl-CoA + Acetyl-CoA <=> Dodecanoyl-[acyl-carrier protein] (R11671). Catalysed by 3-oxoacyl-[acyl-carrier protein] reductase: UCREL1_11155, UCREL1_9302, UCREL1_9775; [acyl-carrier-protein] S-malonyltransferase: UCREL1_7004.
- 4-Hydroxybenzoate + all-trans-Nonaprenyl diphosphate <=> 3-Nonaprenyl-4-hydroxybenzoate. all-trans-Nonaprenyl diphosphate + 4-Hydroxybenzoate <=> Diphosphate + 3-Nonaprenyl-4-hydroxybenzoate (R07273, EC 2.5.1.39). Catalysed by 4-hydroxybenzoate polyprenyltransferase: UCREL1_3961.
- L-Aspartate <=> Oxaloacetate. L-Aspartate + 2-Oxoglutarate <=> Oxaloacetate + L-Glutamate (R00355, EC 2.6.1.1). Catalysed by aspartate aminotransferase, cytoplasmic: UCREL1_4128; aspartate aminotransferase, mitochondrial: UCREL1_3343.
- Oxaloacetate <=> Phosphoenolpyruvate. ATP + Oxaloacetate <=> ADP + Phosphoenolpyruvate + CO2 (R00341, EC 4.1.1.49). Catalysed by phosphoenolpyruvate carboxykinase (ATP): UCREL1_10072.
- Pyruvate <=> Phosphoenolpyruvate. ATP + Pyruvate <=> ADP + Phosphoenolpyruvate (R00200, EC 2.7.1.40). Catalysed by pyruvate kinase: UCREL1_1553.
- Pyruvate <=> Acetyl-CoA. Pyruvate + CoA + NAD+ <=> Acetyl-CoA + CO2 + NADH + H+ (R00209, EC 1.2.1.104). Catalysed by pyruvate dehydrogenase E1 component subunit alpha: UCREL1_10520; pyruvate dehydrogenase E1 component subunit beta: UCREL1_1696; dihydrolipoyl dehydrogenase: UCREL1_3410; pyruvate dehydrogenase E2 component (dihydrolipoyllysine-residue acetyltransferase): UCREL1_5755.
- 4-Coumarate <=> 4-Hydroxystyrene. 4-Coumarate <=> 4-Hydroxystyrene + CO2 (R02952, EC 4.1.1.102). Catalysed by flavin prenyltransferase: UCREL1_1237.
- Caffeate <=> Caffeoyl-CoA. ATP + Caffeate + CoA <=> AMP + Diphosphate + Caffeoyl-CoA (R01943, EC 6.2.1.12). Catalysed by 4-coumarate--CoA ligase: UCREL1_11009, UCREL1_8491.
- Ferulate <=> Feruloyl-CoA. ATP + Ferulate + CoA <=> AMP + Diphosphate + Feruloyl-CoA (R02194, EC 6.2.1.12). Catalysed by 4-coumarate--CoA ligase: UCREL1_11009, UCREL1_8491.
- Sinapyl alcohol <=> Syringyl lignin (R03919, EC 1.11.1.21). Catalysed by catalase-peroxidase: UCREL1_2227.
- Sinapate <=> Sinapoyl-CoA. ATP + Sinapate + CoA <=> AMP + Diphosphate + Sinapoyl-CoA (R02221, EC 6.2.1.12). Catalysed by 4-coumarate--CoA ligase: UCREL1_11009, UCREL1_8491.
- 5-Hydroxyferulic acid <=> 5-Hydroxyferuloyl-CoA. 5-Hydroxyferulic acid + CoA + ATP <=> 5-Hydroxyferuloyl-CoA + AMP + Diphosphate (R06583, EC 6.2.1.12). Catalysed by 4-coumarate--CoA ligase: UCREL1_11009, UCREL1_8491.
- 3,4-Dihydroxy-L-phenylalanine <=> Dopamine. 3,4-Dihydroxy-L-phenylalanine <=> Dopamine + CO2 (R02080, EC 4.1.1.28). Catalysed by aromatic-L-amino-acid/L-tryptophan decarboxylase: UCREL1_10234.
- Dopamine <=> 3,4-Dihydroxyphenylacetaldehyde. Dopamine + H2O + Oxygen <=> 3,4-Dihydroxyphenylacetaldehyde + Ammonia + Hydrogen peroxide (R04300, EC 1.4.3.21, 1.4.3.4). Catalysed by monoamine oxidase: UCREL1_684; primary-amine oxidase: UCREL1_2882, UCREL1_4952, UCREL1_5145, UCREL1_7095, UCREL1_7276.
- L-Tyrosine <=> 3,4-Dihydroxy-L-phenylalanine. L-Tyrosine + Oxygen <=> 3,4-Dihydroxy-L-phenylalanine + H2O (R00731, EC 1.14.18.1). Catalysed by tyrosinase: UCREL1_10730, UCREL1_11048, UCREL1_11569, UCREL1_2086, UCREL1_4052, UCREL1_4692, UCREL1_4892, UCREL1_5309, UCREL1_6142, UCREL1_9156, UCREL1_9820.
- L-Tyrosine <=> 3-(4-Hydroxyphenyl)pyruvate. L-Tyrosine + 2-Oxoglutarate <=> 3-(4-Hydroxyphenyl)pyruvate + L-Glutamate (R00734, EC 2.6.1.1, 2.6.1.5, 2.6.1.57, 2.6.1.9). Catalysed by histidinol-phosphate aminotransferase: UCREL1_6055; aromatic amino acid aminotransferase I / 2-aminoadipate transaminase: UCREL1_11541; aspartate aminotransferase, cytoplasmic: UCREL1_4128; aspartate aminotransferase, mitochondrial: UCREL1_3343.
- L-Tyrosine <=> Tyramine. L-Tyrosine <=> Tyramine + CO2 (R00736, EC 4.1.1.28). Catalysed by aromatic-L-amino-acid/L-tryptophan decarboxylase: UCREL1_10234.
- Tyramine <=> Dopamine. Tyramine + Oxygen + NADH + H+ <=> Dopamine + NAD+ + H2O (R02383, EC 1.14.18.1). Catalysed by tyrosinase: UCREL1_10730, UCREL1_11048, UCREL1_11569, UCREL1_2086, UCREL1_4052, UCREL1_4692, UCREL1_4892, UCREL1_5309, UCREL1_6142, UCREL1_9156, UCREL1_9820.
- Coniferyl alcohol <=> Guaiacyl lignin (R02596, EC 1.11.1.21). Catalysed by catalase-peroxidase: UCREL1_2227.
- 4-Coumaryl alcohol <=> p-Hydroxyphenyl lignin (R04007, EC 1.11.1.21). Catalysed by catalase-peroxidase: UCREL1_2227.
- Geranylgeranyl diphosphate <=> all-trans-Hexaprenyl diphosphate. Geranylgeranyl diphosphate + 2 Isopentenyl diphosphate <=> all-trans-Hexaprenyl diphosphate + 2 Diphosphate (R09246, EC 2.5.1.82). Catalysed by hexaprenyl diphosphate synthase: UCREL1_11765.
- Dimethylallyl diphosphate <=> tRNA containing 6-isopentenyladenosine. Dimethylallyl diphosphate + tRNA adenine <=> Diphosphate + tRNA containing 6-isopentenyladenosine (R01122, EC 2.5.1.75). Catalysed by tRNA dimethylallyltransferase: UCREL1_1090.
- Menaquinone <=> Menaquinol. Menaquinone + H+ + NADH <=> Menaquinol + NAD+ (R02964, EC 1.6.5.2). Catalysed by NAD(P)H dehydrogenase (quinone): UCREL1_9929.
- Phylloquinol <=> Phylloquinone. Phylloquinone + NADH + H+ <=> Phylloquinol + NAD+ (R03816, EC 1.6.5.2). Catalysed by NAD(P)H dehydrogenase (quinone): UCREL1_9929.
- L-Glutamate <=> 2-Oxoglutarate. 2 L-Glutamate + NAD+ <=> L-Glutamine + 2-Oxoglutarate + NADH + H+ (R00093, EC 1.4.1.14). Catalysed by glutamate synthase (NADH): UCREL1_4299.
- 2-Oxoglutarate <=> (R)-2-Hydroxybutane-1,2,4-tricarboxylate. Acetyl-CoA + H2O + 2-Oxoglutarate <=> (R)-2-Hydroxybutane-1,2,4-tricarboxylate + CoA (R00271, EC 2.3.3.14). Catalysed by homocitrate synthase: UCREL1_11150.
- 2-Oxoglutarate <=> Succinyl-CoA. 2-Oxoglutarate + CoA + NAD+ <=> Succinyl-CoA + CO2 + NADH + H+ (R08549, EC 1.2.1.105). Catalysed by 2-oxoglutarate dehydrogenase E1 component: UCREL1_930; dihydrolipoyl dehydrogenase: UCREL1_3410; 2-oxoglutarate dehydrogenase E2 component (dihydrolipoamide succinyltransferase): UCREL1_3401.
- L-Glutamate <=> L-Glutamyl 5-phosphate. ATP + L-Glutamate <=> ADP + L-Glutamyl 5-phosphate (R00239, EC 2.7.2.11). Catalysed by glutamate 5-kinase: UCREL1_2379.
- L-Glutamate <=> N-Acetyl-L-glutamate. Acetyl-CoA + L-Glutamate <=> CoA + N-Acetyl-L-glutamate (R00259, EC 2.3.1.1). Catalysed by amino-acid N-acetyltransferase: UCREL1_9880; glutamate N-acetyltransferase / amino-acid N-acetyltransferase: UCREL1_8696.
- Uroporphyrinogen I <=> Coproporphyrinogen I. Uroporphyrinogen I <=> Coproporphyrinogen I + 4 CO2 (R04972, EC 4.1.1.37). Catalysed by uroporphyrinogen decarboxylase: UCREL1_11598.
- Coproporphyrinogen III <=> Coproporphyrin III. Coproporphyrinogen III + 3 Oxygen <=> Coproporphyrin III + 3 Hydrogen peroxide (R04178, EC 1.3.3.15). Catalysed by protoporphyrinogen/coproporphyrinogen III oxidase: UCREL1_2975.
- Heme <=> Heme O. Heme + H2O + trans,trans-Farnesyl diphosphate <=> Heme O + Diphosphate (R07411, EC 2.5.1.141). Catalysed by heme o synthase: UCREL1_7081.
- Heme O <=> Heme A. Heme O + H2O + 2 Acceptor <=> Heme A + 2 Reduced acceptor (R07412, EC 1.17.99.9). Catalysed by heme a synthase: UCREL1_9459.
- 3-Phospho-D-glycerate <=> 3-Phospho-D-glyceroyl phosphate. ATP + 3-Phospho-D-glycerate <=> ADP + 3-Phospho-D-glyceroyl phosphate (R01512, EC 2.7.2.3). Catalysed by phosphoglycerate kinase: UCREL1_4443.
- 3-Phospho-D-glycerate <=> 3-Phosphonooxypyruvate. 3-Phospho-D-glycerate + NAD+ <=> 3-Phosphonooxypyruvate + NADH + H+ (R01513, EC 1.1.1.95). Catalysed by D-3-phosphoglycerate dehydrogenase / 2-oxoglutarate reductase: UCREL1_11590.
- L-Serine <=> Pyruvate. L-Serine <=> Pyruvate + Ammonia (R00220, EC 4.3.1.17, 4.3.1.19). Catalysed by threonine dehydratase: UCREL1_11488; L-serine/L-threonine ammonia-lyase: UCREL1_4000.
- L-Serine <=> O-Phospho-L-serine. O-Phospho-L-serine + H2O <=> L-Serine + Orthophosphate (R00582, EC 3.1.3.3). Catalysed by phosphoserine phosphatase: UCREL1_11344.
- O-Phospho-L-serine <=> 3-Phosphonooxypyruvate. O-Phospho-L-serine + 2-Oxoglutarate <=> 3-Phosphonooxypyruvate + L-Glutamate (R04173, EC 2.6.1.52). Catalysed by phosphoserine aminotransferase: UCREL1_404.
- L-Serine <=> L-Cysteine. L-Serine + Hydrogen sulfide <=> L-Cysteine + H2O (R00891, EC 4.2.1.22). Catalysed by cystathionine beta-synthase: UCREL1_318.
- L-Serine <=> L-Cystathionine. L-Serine + L-Homocysteine <=> L-Cystathionine + H2O (R01290, EC 4.2.1.22). Catalysed by cystathionine beta-synthase: UCREL1_318.
- L-Cystathionine <=> L-Cysteine. L-Cystathionine + H2O <=> L-Cysteine + Ammonia + 2-Oxobutanoate (R01001, EC 4.4.1.1). Catalysed by cystathionine gamma-lyase: UCREL1_571.
- L-Cystathionine <=> L-Homocysteine. L-Cystathionine + H2O <=> L-Homocysteine + Ammonia + Pyruvate (R01286, EC 4.4.1.13). Catalysed by cysteine-S-conjugate beta-lyase: UCREL1_7917.
- 2-Oxo-5-methylthiopentanoic acid <=> Homomethionine. 2-Oxo-5-methylthiopentanoic acid + L-Amino acid <=> Homomethionine + 2-Oxo acid (R08622, EC 2.6.1.-). Catalysed by branched-chain amino acid aminotransferase: UCREL1_1876, UCREL1_5265, UCREL1_6992, UCREL1_8898.
- L-Homocysteine <=> L-Methionine. 5-Methyltetrahydropteroyltri-L-glutamate + L-Homocysteine <=> Tetrahydropteroyltri-L-glutamate + L-Methionine (R04405, EC 2.1.1.14). Catalysed by 5-methyltetrahydropteroyltriglutamate--homocysteine methyltransferase: UCREL1_10612.
- D-Glycerate <=> 2-Phospho-D-glycerate. D-Glycerate + ATP <=> 2-Phospho-D-glycerate + ADP (R08572, EC 2.7.1.165). Catalysed by glycerate 2-kinase: UCREL1_11204.
- 2-Phospho-D-glycerate <=> Phosphoenolpyruvate. 2-Phospho-D-glycerate <=> Phosphoenolpyruvate + H2O (R00658, EC 4.2.1.11). Catalysed by enolase 1/2/3: UCREL1_4680.
- 2-Phospho-D-glycerate <=> 3-Phospho-D-glycerate (R01518, EC 5.4.2.12). Catalysed by 2,3-bisphosphoglycerate-independent phosphoglycerate mutase: UCREL1_7434.
- Ammonia <=> L-Glutamine. L-Glutamine + H2O <=> L-Glutamate + Ammonia (R00256, EC 6.3.5.5). Catalysed by carbamoyl-phosphate synthase large subunit: UCREL1_11503; carbamoyl-phosphate synthase small subunit: UCREL1_2654; carbamoyl-phosphate synthase / aspartate carbamoyltransferase: UCREL1_6069.
- L-Proline <=> (S)-1-Pyrroline-5-carboxylate. L-Proline + NAD+ <=> (S)-1-Pyrroline-5-carboxylate + NADH + H+ (R01248, EC 1.5.1.2). Catalysed by pyrroline-5-carboxylate reductase: UCREL1_10552, UCREL1_11646, UCREL1_3346.
- L-Proline <=> (S)-1-Pyrroline-5-carboxylate. L-Proline + NADP+ <=> (S)-1-Pyrroline-5-carboxylate + NADPH + H+ (R01251, EC 1.5.1.2). Catalysed by pyrroline-5-carboxylate reductase: UCREL1_10552, UCREL1_11646, UCREL1_3346.
- L-Proline <=> (S)-1-Pyrroline-5-carboxylate. L-Proline + Quinone <=> (S)-1-Pyrroline-5-carboxylate + Hydroquinone (R01253, EC 1.5.5.2). Catalysed by proline dehydrogenase: UCREL1_10352.
- ATP + Glycerol <=> ADP + sn-Glycerol 3-phosphate (R00847, EC 2.7.1.30). Catalysed by glycerol kinase: UCREL1_1012.
- Links sn-Glycerol 3-phosphate and Glycerol. sn-Glycerol 3-phosphate + H2O <=> Glycerol + Orthophosphate (R00841, EC 3.1.3.21). Catalysed by glycerol-1-phosphatase: UCREL1_9.
- ATP + Glycerone <=> ADP + Glycerone phosphate (R01011, EC 2.7.1.29). Catalysed by triose/dihydroxyacetone kinase / FAD-AMP lyase (cyclizing): UCREL1_5454, UCREL1_9085.
- ADP <=> ATP. ATP + H2O <=> ADP + Orthophosphate (R00086, EC 3.6.1.5). Catalysed by Golgi apyrase: UCREL1_4078.
- Links 1-Acylglycerol and Glycerol. 1-Acylglycerol + H2O <=> Glycerol + Fatty acid (R01351, EC 3.1.1.23). Catalysed by acylglycerol lipase: UCREL1_5570.
- Links D-Glyceraldehyde and D-Glycerate. D-Glyceraldehyde + NAD+ + H2O <=> D-Glycerate + NADH + H+ (R01752, EC 1.2.1.3). Catalysed by aldehyde dehydrogenase (NAD+): UCREL1_10039, UCREL1_10809, UCREL1_1222, UCREL1_1407, UCREL1_1700, UCREL1_4526, UCREL1_4791, UCREL1_8113.
- Links Glycerol and Glycerone. Glycerol + NADP+ <=> Glycerone + NADPH + H+ (R01039, EC 1.1.1.156). Catalysed by glycerol 2-dehydrogenase (NADP+): UCREL1_10814, UCREL1_7738.
- Links Triacylglycerol and 1,2-Diacyl-sn-glycerol. Triacylglycerol + H2O <=> 1,2-Diacyl-sn-glycerol + Fatty acid (R02250, EC 3.1.1.3). Catalysed by TAG lipase / steryl ester hydrolase / phospholipase A2 / LPA acyltransferase: UCREL1_10929; TAG lipase / lysophosphatidylethanolamine acyltransferase: UCREL1_3689.
- 1,2-Diacyl-sn-glycerol <=> Phosphatidate. Phosphatidate + H2O <=> 1,2-Diacyl-sn-glycerol + Orthophosphate (R02239, EC 3.1.3.4). Catalysed by phosphatidate phosphatase LPIN: UCREL1_10222; diacylglycerol diphosphate phosphatase / phosphatidate phosphatase: UCREL1_2215.
- CDP-diacylglycerol <=> Phosphatidylserine. CDP-diacylglycerol + L-Serine <=> CMP + Phosphatidylserine (R01800, EC 2.7.8.8). Catalysed by CDP-diacylglycerol---serine O-phosphatidyltransferase: UCREL1_9568.
- Phosphatidylserine <=> Phosphatidylethanolamine. Phosphatidylserine <=> Phosphatidylethanolamine + CO2 (R02055, EC 4.1.1.65). Catalysed by phosphatidylserine decarboxylase: UCREL1_11072, UCREL1_3270, UCREL1_4042, UCREL1_7569, UCREL1_7931.
- Phosphatidylethanolamine <=> Phosphatidate. Phosphatidylethanolamine + H2O <=> Ethanolamine + Phosphatidate (R02051, EC 3.1.4.4). Catalysed by phospholipase D1/2: UCREL1_3657, UCREL1_4151, UCREL1_4309.
- Phosphatidate <=> CDP-diacylglycerol. CTP + Phosphatidate <=> Diphosphate + CDP-diacylglycerol (R01799, EC 2.7.7.41). Catalysed by phosphatidate cytidylyltransferase: UCREL1_2790.
- Phosphatidylcholine <=> Phosphatidate. Phosphatidylcholine + H2O <=> Phosphatidate + Choline (R01310, EC 3.1.4.4). Catalysed by phospholipase D1/2: UCREL1_3657, UCREL1_4151, UCREL1_4309.
- Phosphatidate <=> 1-Acyl-sn-glycerol 3-phosphate. Phosphatidate + CoA <=> 1-Acyl-sn-glycerol 3-phosphate + Acyl-CoA (R02241, EC 2.3.1.51). Catalysed by lysophosphatidate acyltransferase: UCREL1_3545; lysophospholipid acyltransferase: UCREL1_4905; TAG lipase / steryl ester hydrolase / phospholipase A2 / LPA acyltransferase: UCREL1_10929; 1-acylglycerol-3-phosphate O-acyltransferase: UCREL1_10247.
- Links 1,2-Diacyl-sn-glycerol and Triacylglycerol. Phospholipid + 1,2-Diacyl-sn-glycerol <=> Lysophospholipid + Triacylglycerol (R05333, EC 2.3.1.158). Catalysed by phospholipid:diacylglycerol acyltransferase: UCREL1_3852.
- Links Triacylglycerol and 1,2-Diacyl-sn-glycerol. Triacylglycerol + CoA <=> 1,2-Diacyl-sn-glycerol + Acyl-CoA (R02251, EC 2.3.1.20). Catalysed by diacylglycerol O-acyltransferase 1: UCREL1_6688.
- Phosphatidylcholine <=> (9Z,12Z,15Z)-Octadecatrienoic acid. Phosphatidylcholine + H2O <=> 1-Acyl-sn-glycero-3-phosphocholine + (9Z,12Z,15Z)-Octadecatrienoic acid (R07859, EC 3.1.1.4). Catalysed by TAG lipase / steryl ester hydrolase / phospholipase A2 / LPA acyltransferase: UCREL1_10929; cytosolic phospholipase A2: UCREL1_4421.
- Phosphatidylethanolamine <=> Phosphatidyl-N-methylethanolamine. S-Adenosyl-L-methionine + Phosphatidylethanolamine <=> S-Adenosyl-L-homocysteine + Phosphatidyl-N-methylethanolamine (R02056, EC 2.1.1.17). Catalysed by phosphatidylethanolamine/phosphatidyl-N-methylethanolamine N-methyltransferase: UCREL1_1014; phosphatidylethanolamine N-methyltransferase: UCREL1_8817.
- Phosphatidyl-N-methylethanolamine <=> Phosphatidyl-N-dimethylethanolamine. S-Adenosyl-L-methionine + Phosphatidyl-N-methylethanolamine <=> S-Adenosyl-L-homocysteine + Phosphatidyl-N-dimethylethanolamine (R03424, EC 2.1.1.71). Catalysed by phosphatidylethanolamine/phosphatidyl-N-methylethanolamine N-methyltransferase: UCREL1_1014.
- Phosphatidyl-N-dimethylethanolamine <=> Phosphatidylcholine. S-Adenosyl-L-methionine + Phosphatidyl-N-dimethylethanolamine <=> S-Adenosyl-L-homocysteine + Phosphatidylcholine (R01320, EC 2.1.1.71). Catalysed by phosphatidylethanolamine/phosphatidyl-N-methylethanolamine N-methyltransferase: UCREL1_1014.
- Phosphatidylethanolamine <=> 1,2-Diacyl-sn-glycerol. CDP-ethanolamine + 1,2-Diacyl-sn-glycerol <=> CMP + Phosphatidylethanolamine (R02057, EC 2.7.8.1). Catalysed by ethanolaminephosphotransferase: UCREL1_10160, UCREL1_6240.
- ADP <=> ATP. ATP + NDP <=> ADP + Nucleoside triphosphate (R00331, EC 2.7.4.6). Catalysed by nucleoside-diphosphate kinase: UCREL1_10256.
- L-Ornithine <=> L-Glutamate 5-semialdehyde. L-Ornithine + 2-Oxoglutarate <=> L-Glutamate 5-semialdehyde + L-Glutamate (R00667, EC 2.6.1.13). Catalysed by ornithine--oxo-acid transaminase: UCREL1_10757.
